Valine, leucine and isoleucine metabolism in Saccharomyces cerevisiae S288C
Subsystem of The Consensus Genome-Scale Metabolic Model of Yeast (hongzhonglu/digital_cell_course), a genome-scale metabolic model of Saccharomyces cerevisiae S288C. It holds 20 reactions and 10 genes.

- 2-oxobutanoate + H+ + pyruvate -> (S)-2-acetyl-2-hydroxybutanoate + CO2 in the mitochondrion. 2-aceto-2-hydroxybutanoate synthase (EC 2.2.1.6), encoded by (ILV6 and ILV2) or ILV2. PMID 8972574.
- (S)-2-acetyl-2-hydroxybutanoate + H+ + NADPH -> (2R,3R)-2,3-dihydroxy-3-methylpentanoate + NADP(+) in the mitochondrion. ketol-acid reductoisomerase (2-aceto-2-hydroxybutanoate) (EC 1.1.1.86), encoded by ILV5. PMID 3027658.
- (2R,3R)-2,3-dihydroxy-3-methylpentanoate -> (S)-3-methyl-2-oxopentanoate + H2O in the mitochondrion. dihydroxy-acid dehydratase (2,3-dihydroxy-3-methylpentanoate) (EC 4.2.1.9), encoded by ILV3. PMID 14576278.
- 2-oxoglutarate + L-isoleucine <-> (S)-3-methyl-2-oxopentanoate + L-glutamate in the mitochondrion. isoleucine transaminase (EC 2.6.1.42), encoded by BAT1. PMID 8798704.
- 2-oxoglutarate + L-leucine <-> 4-methyl-2-oxopentanoate + L-glutamate in the mitochondrion. leucine transaminase (EC 2.6.1.42), encoded by BAT1. PMID 8798704.
- 2-oxoglutarate + L-valine <-> 3-methyl-2-oxobutanoate + L-glutamate in the mitochondrion. valine transaminase, mitochondiral (EC 2.6.1.42), encoded by BAT1. PMID 9748245.
- 3-methyl-2-oxobutanoate + acetyl-CoA + H2O -> 2-isopropylmalate + CoA + H+ in the mitochondrion. 2-isopropylmalate synthase (EC 2.3.3.13), encoded by LEU4. PMID 6090272.
- (2S)-2-isopropyl-3-oxosuccinate + H+ -> 4-methyl-2-oxopentanoate + CO2 in the mitochondrion. 2-oxo-4-methyl-3-carboxypentanoate decarboxylation (EC 2.6.1.42), no gene assigned.
- (2R,3S)-3-isopropylmalate <-> 2-isopropylmaleic acid + H2O in the cytoplasm. 3-isopropylmalate dehydratase (EC 4.2.1.33), encoded by LEU1. PMID 3071717.
- 2-isopropylmaleic acid + H2O <-> 2-isopropylmalate in the cytoplasm. 2-isopropylmalate hydratase (EC 4.2.1.33), encoded by LEU1. PMID 3071717.
- (2R,3S)-3-isopropylmalate + NAD -> (2S)-2-isopropyl-3-oxosuccinate + H+ + NADH in the cytoplasm. 3-isopropylmalate dehydrogenase (EC 1.1.1.85), encoded by LEU2. PMID 6297759.
- (2S)-2-isopropyl-3-oxosuccinate + H+ -> 4-methyl-2-oxopentanoate + CO2 in the cytoplasm. 2-oxo-4-methyl-3-carboxypentanoate decarboxylation (EC 2.6.1.42), no gene assigned.
- 2-oxoglutarate + L-leucine <-> 4-methyl-2-oxopentanoate + L-glutamate in the cytoplasm. leucine transaminase (EC 2.6.1.42), encoded by BAT2. PMID 9748245.
- 2-oxoglutarate + L-isoleucine <-> (S)-3-methyl-2-oxopentanoate + L-glutamate in the cytoplasm. isoleucine transaminase (EC 2.6.1.42), encoded by BAT2. PMID 8798704.
- 2-oxoglutarate + L-valine <-> 3-methyl-2-oxobutanoate + L-glutamate in the cytoplasm. valine transaminase (EC 2.6.1.42), encoded by BAT2. PMID 9748245.
- 3-methyl-2-oxobutanoate + acetyl-CoA + H2O -> 2-isopropylmalate + CoA + H+ in the cytoplasm. 2-isopropylmalate synthase (EC 2.3.3.13), encoded by LEU4 or LEU9. PMID 6090272.
- H+ + 2 pyruvate -> 2-acetyllactic acid + CO2 in the mitochondrion. acetolactate synthase (EC 2.2.1.6), encoded by (ILV6 and ILV2) or ILV2. PMID 8972574.
- 2-acetyllactic acid + H+ + NADPH -> (R)-2,3-dihydroxy-3-methylbutanoate + NADP(+) in the mitochondrion. acetohydroxy acid isomeroreductase (EC 1.1.1.86), encoded by ILV5. PMID 8972574.
- (R)-2,3-dihydroxy-3-methylbutanoate -> 3-methyl-2-oxobutanoate + H2O in the mitochondrion. dihydroxy-acid dehydratase (2,3-dihydroxy-3-methylbutanoate) (EC 4.2.1.9), encoded by ILV3. PMID 14576278.
- NAD + (2R,3S)-3-methylmalate -> 2-oxobutanoate + CO2 + NADH in the cytoplasm. (2R,3S)-3-methylmalate:NAD+ oxidoreductase (EC 1.1.1.-, 1.1.1.85), no gene assigned. metabolites observed in metabolomics data (PR #156)